Peptidoglycan biosynthesis in Chromobacterium haemolyticum
Subsystem of 394935.39 (emmamglass/ProbioticsAndWomensHealth), a genome-scale metabolic model of Chromobacterium haemolyticum. It holds 6 reactions and 13 genes.
The model file names no subsystems; reactions are grouped by the subsystem or pathway that their identifiers have in BiGG, VMH, KEGG or MetaCyc, so a group may be only a fragment of its pathway.
Gene identifiers with a prefix, such as halk:CUU95_12670, appear to be sequence matches in KEGG and can belong to other species.

1. Udp-N-Acetylmuramoyl-L-Alanyl-D-Glutamyl-L-Lysine:Alanyl-D-Alanine Ligase (Adp-Forming) (rxn03140_c), EC 6.3.2.10
   UDP-N-acetylmuramoyl-L-alanyl-D-glutamyl-L-lysine + ATP + Ala-Ala ⇌ UDP-N-acetylmuramoyl-L-alanyl-D-glutamyl-L-lysyl-D-alanyl-D-alanine + ADP + Phosphate + H+  (cytosol)
   Genes: halk:CUU95_12670 or chae:CH06BL_02410 or net:Neut_0908 or hmo:HM1_1592

2. Undecaprenyl-diphosphate phosphohydrolase (rxn03901_c), EC 3.6.1.27
   Bactoprenyl diphosphate + H2O → Phosphate + 2 H+ + Undecaprenylphosphate  (cytosol)
   Genes: chae:CH06BL_39250 or psed:DM292_00360 or chae:CH06BL_15680 or crz:D1345_15900 or tmai:FVE67_06405 or cdh:CDB402_2063

3. Udpmurac(Oyl-L-Ala-D-Gamma-Glu-L-Lys-D-Ala-D-Ala):Undecaprenyl-Phosphate Phospho-N-Acetylmuramoyl-Pentapeptide-Transferase (rxn03903_c), EC 2.7.8.13
   UDPMurAc(oyl-L-Ala-D-gamma-Glu-L-Lys-D-Ala-D-Ala) + Undecaprenylphosphate ⇌ MurAc(oyl-L-Ala-D-gamma-Glu-L-Lys-D-Ala-D-Ala)-diphospho- undecaprenol + UMP  (cytosol)
   Genes: crz:D1345_01250

4. Udp-N-Acetylmuramoyl-L-Alanyl-Gamma-D-Glutamyl-Meso-2,6-Diaminopimeloyl-D-Alanyl-D-Alanine:Undecaprenyl-Phosphate Phospho-N-Acetylmuramoyl-Pentapeptide-Transferase (rxn03904_c), EC 2.7.8.13
   Undecaprenylphosphate + UDP-N-acetylmuramoyl-L-alanyl-D-glutamyl-6-carboxy-L-lysyl-D-alanyl- D-alanine ⇌ UMP + Undecaprenyl-diphospho-N-acetylmuramoyl-L-alanyl-D-glutamyl-meso-2-6-diaminopimeloyl-D-alanyl-D-alanine  (cytosol)
   Genes: crz:D1345_01250

5. Udp-N-Acetyl-D-Glucosamine:Undecaprenyl-Diphospho-N-Acetylmuramoyl-L-Alanyl-Gamma-D-Glutamyl-Meso-2,6-Diaminopimeloyl-D-Alanyl-D-Alanine 4-Beta-N-Acetylglucosaminlytransferase (rxn03408_c), EC 2.4.1.227
   Undecaprenyl-diphospho-N-acetylmuramoyl-L-alanyl-D-glutamyl-meso-2-6-diaminopimeloyl-D-alanyl-D-alanine + UDP-N-acetylglucosamine ⇌ Undecaprenyl-diphospho-N-acetylmuramoyl--N-acetylglucosamine-L-ala-D-glu-meso-2-6-diaminopimeloyl-D-ala-D-ala + UDP  (cytosol)
   Genes: chae:CH06BL_02450 or lxy:O159_16300

6. Udp-N-Acetyl-D-Glucosamine:N-Acetyl-Alpha-D-Muramyl(Oyl-L-Ala-Gamma-D-Glu-L-Lys-D-Ala-D-Ala)-Diphosphoundecaprenol 4-Beta-N-Acetylglucosaminlytransferase (rxn03933_c), EC 2.4.1.227
   MurAc(oyl-L-Ala-D-gamma-Glu-L-Lys-D-Ala-D-Ala)-diphospho- undecaprenol + UDP-N-acetylglucosamine ⇌ Undecaprenyl-diphospho-N-acetylmuramoyl-(N-acetylglucosamine)-L-alanyl-gamma-D-glutamyl-L-lysyl-D-alanyl-D-alanine + UDP  (cytosol)
   Genes: chae:CH06BL_02450 or lxy:O159_16300